A KEGG organism pathway
Organism: Methanococcus maripaludis C6 (Prokaryotes > Archaea > Methanobacteriota > Methanococcus)
Projected from a reference pathway through KEGG orthologs, so not all of it need apply to this organism.

## Genes
MmarC6_0586: polysaccharide pyruvyl transferase

This pathway is Exopolysaccharide biosynthesis - Methanococcus maripaludis C6.
KEGG pathway mmx00543
Class: Metabolism > Glycan biosynthesis and metabolism

Extracellular polysaccharides or exopolysaccharides (EPS) are diverse macromolecules synthesized by microorganisms and secreted into the surrounding environment. Major parts of biofilms for bacterial communities are formed by exopolysaccharides, such as colonic acid, alginate, Psl polysaccharide, poly-N-acetyl-glucosamine and vibrio polysaccharide. Other examples of EPSs include amylovoran and stewartan in plant-pathogenic bacteria, as well as industrially used xanthan.
